HepG2_ecModel_batch (SysBioChalmers/EnzymeConstrained_humanModels): Lysine metabolism
Organism: an organism or community that the file does not name
4 reactions.
The model file names no subsystems; reactions are grouped by the subsystem or pathway that their identifiers have in BiGG, VMH, KEGG or MetaCyc, so a group may be only a fragment of its pathway.

reaction | equation | compartment | EC | gene rule | PMID
HMR_6974 | lysine -> L-lysine + H2O | cytosol | - | - | -
HMR_8017 | H2O + lysine + O2 -> 6-amino-2-oxohexanoate + H2O2 + NH3 | peroxisome | - | - | -
HMR_8018 | 6-amino-2-oxohexanoate -> delta1-piperideine-2-carboxylate + H2O | peroxisome | - | - | -
HMR_8019 | delta1-piperideine-2-carboxylate + H+ + NADH -> L-pipecolate + NAD+ | peroxisome | - | - | -